bin_126 (David-Lee86/min-com-choc): NAD biosynthesis from 2-amino-3-carboxymuconate semialdehyde
Organism: an organism or community that the file does not name
4 reactions and 7 genes.

1. rxn02989 (RXN-5721)
   2-amino-3-carboxymuconate-6-semialdehyde -> quinolinate + H2O + H+  (cytosol)

2. Nicotinate-nucleotide:pyrophosphate phosphoribosyltransferase (QUINOPRIBOTRANS-RXN)
   5-phospho-α-D-ribose 1-diphosphate + quinolinate + 2 H+ -> β-nicotinate D-ribonucleotide + diphosphate + CO2  (cytosol)
   Genes: bin_126_contig1_57738_58595_+

3. ATP:nicotinamide-nucleotide adenylyltransferase (NICONUCADENYLYLTRAN-RXN)
   β-nicotinate D-ribonucleotide + ATP + H+ -> nicotinate adenine dinucleotide + diphosphate  (cytosol)
   Genes: (bin_126_contig2_484157_484726_+) or (bin_126_contig2_483867_484157_+)

4. Deamido-NAD+:L-glutamine amido-ligase (AMP-forming) (NAD-SYNTH-GLN-RXN)
   ATP + nicotinate adenine dinucleotide + L-glutamine + H2O -> H+ + L-glutamate + AMP + diphosphate + NAD+  (cytosol)
   Genes: (bin_126_contig2_100449_100763_+) or (bin_126_contig2_99218_99571_+) or (bin_126_contig2_98751_99200_+) or (bin_126_contig2_99616_100437_+)

Genes: bin_126_contig2_100449_100763_+, bin_126_contig2_99218_99571_+, bin_126_contig2_98751_99200_+, bin_126_contig2_99616_100437_+, bin_126_contig2_484157_484726_+, bin_126_contig2_483867_484157_+, bin_126_contig1_57738_58595_+